2-Oxocarboxylic acid metabolism - Pseudomonas sp. HN11
KEGG pathway pshn01210
Organism: Pseudomonas sp. HN11 (Prokaryotes > Bacteria > other Gammaproteobacteria > Pseudomonas)
Derived from the reference map by orthology, which does not show that the pathway is active here.
Only part of this genome's gene assignments is listed here.
Class: Pathway map

Citrate cycle, first carbon oxidation, oxaloacetate => 2-oxoglutarate (module M00010, complete in this genome):
(1) Oxaloacetate + Acetyl-CoA => Citrate. Citrate + CoA <=> Acetyl-CoA + H2O + Oxaloacetate (R00351, EC 2.3.3.5). Catalysed by 2-methylcitrate synthase: prpC (LVW35_21465).
(2) Citrate => Isocitrate. Citrate <=> cis-Aconitate + H2O (R01325, EC 4.2.1.3). Catalysed by aconitate hydratase 2 / 2-methylisocitrate dehydratase: acnB (LVW35_13195). Then: Isocitrate <=> cis-Aconitate + H2O (R01900, EC 4.2.1.3). Catalysed by aconitate hydratase 2 / 2-methylisocitrate dehydratase: acnB. Alternatively: Citrate <=> Isocitrate (R01324, EC 4.2.1.3). Catalysed by aconitate hydratase 2 / 2-methylisocitrate dehydratase: acnB.
(3) Isocitrate => 2-Oxoglutarate. Reaction R01899 then R00268 or R00267 or R00709.

Ornithine biosynthesis, glutamate => ornithine (module M00028, partly present):
(1) L-Glutamate => N-Acetyl-L-glutamate. Acetyl-CoA + L-Glutamate <=> CoA + N-Acetyl-L-glutamate (R00259, EC 2.3.1.1). Catalysed by amino-acid N-acetyltransferase: argA (LVW35_27415).
(2) N-Acetyl-L-glutamate => N-Acetyl-L-glutamate 5-phosphate. ATP + N-Acetyl-L-glutamate <=> ADP + N-Acetyl-L-glutamate 5-phosphate (R02649, EC 2.7.2.8). Catalysed by acetylglutamate kinase: argB (LVW35_28130).
(3) N-Acetyl-L-glutamate 5-phosphate => N-Acetyl-L-glutamate 5-semialdehyde. N-Acetyl-L-glutamate 5-semialdehyde + Orthophosphate + NADP+ <=> N-Acetyl-L-glutamate 5-phosphate + NADPH + H+ (R03443, EC 1.2.1.38). Catalysed by N-acetyl-gamma-glutamyl-phosphate reductase: argC (LVW35_25850).
(4) N-Acetyl-L-glutamate 5-semialdehyde => N-Acetylornithine. Reaction R02283.
(5) N-Acetylornithine => L-Ornithine. Reaction R00669 or R02282.

Further reactions:
- Pyruvate => (S)-2-Acetolactate. (S)-2-Acetolactate + CO2 <=> 2 Pyruvate (R00226, EC 2.2.1.6). Catalysed by acetolactate synthase I/III small subunit: ilvN (LVW35_24260).
- 2-Oxobutanoate => (S)-2-Aceto-2-hydroxybutanoate. Pyruvate + 2-Oxobutanoate <=> (S)-2-Aceto-2-hydroxybutanoate + CO2 (R08648, EC 2.2.1.6). Catalysed by acetolactate synthase I/III small subunit: ilvN.
- (R)-2-Methylmalate => 2-Methylmaleate. (R)-2-Methylmalate <=> 2-Methylmaleate + H2O (R03896, EC 4.2.1.35). Catalysed by 3-isopropylmalate/(R)-2-methylmalate dehydratase small subunit: leuD (LVW35_19040).
- 2-Methylmaleate => D-erythro-3-Methylmalate. 2-Methylmaleate + H2O <=> D-erythro-3-Methylmalate (R03898, EC 4.2.1.35). Catalysed by 3-isopropylmalate/(R)-2-methylmalate dehydratase small subunit: leuD.
- D-erythro-3-Methylmalate => 2-Oxobutanoate. 2-Oxobutanoate + CO2 + NADH + H+ <=> D-erythro-3-Methylmalate + NAD+ (R00994, EC 1.1.1.85). Catalysed by 3-isopropylmalate dehydrogenase: leuB (LVW35_19030).
- alpha-Isopropylmalate => 2-Isopropylmaleate. alpha-Isopropylmalate <=> 2-Isopropylmaleate + H2O (R03968, EC 4.2.1.33). Catalysed by 3-isopropylmalate/(R)-2-methylmalate dehydratase small subunit: leuD.
- 2-Isopropylmaleate => (2R,3S)-3-Isopropylmalate. (2R,3S)-3-Isopropylmalate <=> 2-Isopropylmaleate + H2O (R04001, EC 4.2.1.33). Catalysed by 3-isopropylmalate/(R)-2-methylmalate dehydratase small subunit: leuD.
- (2R,3S)-3-Isopropylmalate => (2S)-2-Isopropyl-3-oxosuccinate. (2R,3S)-3-Isopropylmalate + NAD+ <=> (2S)-2-Isopropyl-3-oxosuccinate + NADH + H+ (R04426, EC 1.1.1.85). Catalysed by 3-isopropylmalate dehydrogenase: leuB.
- 4-Phospho-L-aspartate => L-Aspartate 4-semialdehyde. L-Aspartate 4-semialdehyde + Orthophosphate + NADP+ <=> 4-Phospho-L-aspartate + NADPH + H+ (R02291, EC 1.2.1.11). Catalysed by aspartate-semialdehyde dehydrogenase: asd (LVW35_19025).
- 2-Oxoglutarate => Succinyl-CoA. 2-Oxoglutarate + CoA + NAD+ <=> Succinyl-CoA + CO2 + NADH + H+ (R08549, EC 1.2.1.105). Catalysed by dihydrolipoyl dehydrogenase: lpdA (LVW35_08745), lpdA (LVW35_17830); 2-oxoglutarate dehydrogenase E2 component (dihydrolipoamide succinyltransferase): odhB (LVW35_08740).
- 2-Oxoadipate => Glutaryl-CoA. 2-Oxoadipate + CoA + NAD+ <=> Glutaryl-CoA + CO2 + NADH + H+ (R01933, EC 1.2.1.-). Catalysed by dihydrolipoyl dehydrogenase: lpdA; 2-oxoglutarate dehydrogenase E2 component (dihydrolipoamide succinyltransferase): odhB.
- Pyruvate => Acetyl-CoA. Pyruvate + CoA + NAD+ <=> Acetyl-CoA + CO2 + NADH + H+ (R00209, EC 1.2.1.104). Catalysed by pyruvate dehydrogenase E1 component: aceE (LVW35_02230), aceE (LVW35_17580); dihydrolipoyl dehydrogenase: lpdA; pyruvate dehydrogenase E2 component (dihydrolipoyllysine-residue acetyltransferase): aceF (LVW35_02225).
- 3-Methyl-2-oxobutanoic acid => 2-Methylpropanoyl-CoA. 3-Methyl-2-oxobutanoic acid + CoA + NAD+ <=> 2-Methylpropanoyl-CoA + CO2 + NADH + H+ (R01210, EC 1.2.1.25). Catalysed by dihydrolipoyl dehydrogenase: lpdA.
- (S)-3-Methyl-2-oxopentanoic acid => (S)-2-Methylbutanoyl-CoA. (S)-3-Methyl-2-oxopentanoic acid + CoA + NAD+ <=> (S)-2-Methylbutanoyl-CoA + CO2 + NADH + H+ (R03171, EC 1.2.1.25). Catalysed by dihydrolipoyl dehydrogenase: lpdA.
- alpha-Isopropylmalate => (2R,3S)-3-Isopropylmalate. (2R,3S)-3-Isopropylmalate <=> alpha-Isopropylmalate (R10170, EC 4.2.1.33). Catalysed by 3-isopropylmalate/(R)-2-methylmalate dehydratase small subunit: leuD.
- (2R,3S)-3-Isopropylmalate => 4-Methyl-2-oxopentanoate. (2R,3S)-3-Isopropylmalate + NAD+ <=> 4-Methyl-2-oxopentanoate + CO2 + NADH + H+ (R10052, EC 1.1.1.85). Catalysed by 3-isopropylmalate dehydrogenase: leuB.
- 4-Methyl-2-oxopentanoate => 3-Methylbutanoyl-CoA. 4-Methyl-2-oxopentanoate + CoA + NAD+ <=> 3-Methylbutanoyl-CoA + CO2 + NADH + H+ (R01651, EC 1.2.1.25). Catalysed by dihydrolipoyl dehydrogenase: lpdA.

Modules complete in this genome:
- Citrate cycle, first carbon oxidation, oxaloacetate => 2-oxoglutarate (M00010)
- Citrate cycle, second carbon oxidation, 2-oxoglutarate => oxaloacetate (M00011)
- Pyruvate oxidation, pyruvate => acetyl-CoA (M00307)
